43771.9 (emmamglass/PATHGENN): Starch and sucrose metabolism
Organism: Corynebacterium urealyticum
11 reactions and 11 genes.
The model file names no subsystems; reactions are grouped by the subsystem or pathway that their identifiers have in BiGG, VMH, KEGG or MetaCyc, so a group may be only a fragment of its pathway.
Gene identifiers with a prefix, such as cur:cu0008, appear to be sequence matches in KEGG and can belong to other species.

- D-Glucoside + H2O <-> D-Glucose + ROH in the cytosol. D-Glucoside glucohydrolase (EC 3.2.1.21), encoded by cur:cu0008 or lxy:O159_27230 or mfol:DXT68_14260.
- CELB + H2O <-> 2 beta-D-Glucose in the cytosol. Cellobiose Glucohydrolase (EC 3.2.1.21), encoded by cur:cu0008 or lxy:O159_27230 or mfol:DXT68_14260.
- UDPglucuronate <-> UDPgalacturonate in the cytosol. UDP glucuronic epimerase (EC 5.1.3.6), encoded by deo:CAY53_10930.
- Maltose + Protein N-pros-phosphohistidine <-> maltose-6-phosphate + Protein histidine in the cytosol. Protein-N(pai)-phosphohistidine:sugar N(pai)-phosphotransferase (EC 2.7.1.69), encoded by cur:cu1801.
- TRHL + Protein N-pros-phosphohistidine <-> Trehalose 6-phosphate + Protein histidine in the cytosol. rxn11965 (EC 2.7.1.69), encoded by cur:cu1801.
- Trehalose 6-phosphate + H2O <-> Phosphate + TRHL in the cytosol. R06228 (EC 3.1.3.12), encoded by cur:cu1660.
- UDP-glucose + 6-O-phosphonato-alpha-D-glucopyranose <-> UDP + Trehalose 6-phosphate in the cytosol. Udpglucose:D-Glucose-6-Phosphate 1-Alpha-D-Glucosyltransferase, Nucleus (EC 2.4.1.15), encoded by cur:cu1658.
- H2O + Maltose <-> 2 ALPHA-D-GLUCOSE in the cytosol. maltose glucohydrolase (EC 3.2.1.20), encoded by dco:SAMEA4475696_1400.
- beta-D-Glucose 1-phosphate + ALPHA-D-GLUCOSE -> TRHL + Phosphate in the cytosol. Alpha,Alpha-Trehalose:Orthophosphate Beta-D-Glucosyltransferase (EC 2.4.1.64), encoded by cur:cu0200 or bii:BINDI_0106.
- H2O + Sucrose <-> FRUCTOSE + ALPHA-D-GLUCOSE in the cytosol. R06088 (EC 3.2.1.20, 3.2.1.26, 3.2.1.48), encoded by dco:SAMEA4475696_1400.
- Amylose + Glucose-1-phosphate <-> Starch + Phosphate in the cytosol. 1,4-alpha-D-Glucan:orthophosphate alpha-D-glucosyltransferase (EC 2.4.1.1), encoded by mick:B1A86_00005805.

Genes: cur:cu0008, lxy:O159_27230, mfol:DXT68_14260, cur:cu0200, bii:BINDI_0106, deo:CAY53_10930, cur:cu1660, cur:cu1801, cur:cu1658, dco:SAMEA4475696_1400, mick:B1A86_00005805